ATP-driven transport in an organism or community that the file does not name
Subsystem of iCTH725 (maranasgroup/iCTH669), a genome-scale metabolic model of an organism or community that the file does not name. It holds 6 reactions and 8 genes.
The model file names no subsystems; reactions are grouped by the subsystem or pathway that their identifiers have in BiGG, VMH, KEGG or MetaCyc, so a group may be only a fragment of its pathway.

1. polar amino acid transport system via abc system (threonine) (THRabc), EC 7.4.2.1
   ATP_c [cytosol] + H2O_c [cytosol] + L Threonine e [extracellular space] <-> ADP_c [cytosol] + H plus c [cytosol] + L Threonine c [cytosol] + Phosphate_c [cytosol]
   Genes: GenBank_diguanylate_cyclase/phosphodiesterase_with_PAS/PAC_sensors and GenBank_ABC_transporter_related_protein_1456 and GenBank_polar_amino_acid_ABC_transporter_inner_membrane_subunit_1457 and GenBank_extracellular_solute__binding_protein_family_3_1458 and GenBank_extracellular_solute__binding_protein_family_3_2982

2. polar amino acid transport system via abc system (tyrosine) (TYRabc), EC 7.4.2.1
   ATP_c [cytosol] + H2O_c [cytosol] + L Tyrosine e [extracellular space] <-> ADP_c [cytosol] + H plus c [cytosol] + L Tyrosine c [cytosol] + Phosphate_c [cytosol]
   Genes: GenBank_diguanylate_cyclase/phosphodiesterase_with_PAS/PAC_sensors and GenBank_ABC_transporter_related_protein_1456 and GenBank_polar_amino_acid_ABC_transporter_inner_membrane_subunit_1457 and GenBank_extracellular_solute__binding_protein_family_3_1458 and GenBank_extracellular_solute__binding_protein_family_3_2982

3. polar amino acid transport system via abc system (serine) (SERabc), EC 7.4.2.1
   ATP_c [cytosol] + H2O_c [cytosol] + L Serine e [extracellular space] <-> ADP_c [cytosol] + H plus c [cytosol] + L Serine c [cytosol] + Phosphate_c [cytosol]
   Genes: GenBank_diguanylate_cyclase/phosphodiesterase_with_PAS/PAC_sensors and GenBank_ABC_transporter_related_protein_1456 and GenBank_polar_amino_acid_ABC_transporter_inner_membrane_subunit_1457 and GenBank_extracellular_solute__binding_protein_family_3_1458 and GenBank_extracellular_solute__binding_protein_family_3_2982

4. polar amino acid transport system via abc system (tryptophan) (TRPabc), EC 7.4.2.1
   ATP_c [cytosol] + H2O_c [cytosol] + L Tryptophan e [extracellular space] <-> ADP_c [cytosol] + H plus c [cytosol] + L Tryptophan c [cytosol] + Phosphate_c [cytosol]
   Genes: GenBank_diguanylate_cyclase/phosphodiesterase_with_PAS/PAC_sensors and GenBank_ABC_transporter_related_protein_1456 and GenBank_polar_amino_acid_ABC_transporter_inner_membrane_subunit_1457 and GenBank_extracellular_solute__binding_protein_family_3_1458 and GenBank_extracellular_solute__binding_protein_family_3_2982

5. arginine/lysine/histidine transporter system via abc system (arginine) (ARGabc), EC 7.4.2.1
   ATP_c [cytosol] + H2O_c [cytosol] + L Arginine e [extracellular space] <-> ADP_c [cytosol] + H plus c [cytosol] + L Arginine c [cytosol] + Phosphate_c [cytosol]
   Genes: GenBank_extracellular_solute__binding_protein_family_3_2278 and GenBank_polar_amino_acid_ABC_transporter_inner_membrane_subunit_2279 and GenBank_ABC_transporter_related_protein_2280

6. arginine/lysine/histidine transporter system via abc system (lysine) (LYSabc), EC 7.4.2.1
   ATP_c [cytosol] + H2O_c [cytosol] + L Lysine e [extracellular space] <-> ADP_c [cytosol] + H plus c [cytosol] + L Lysine c [cytosol] + Phosphate_c [cytosol]
   Genes: GenBank_extracellular_solute__binding_protein_family_3_2278 and GenBank_polar_amino_acid_ABC_transporter_inner_membrane_subunit_2279 and GenBank_ABC_transporter_related_protein_2280

Genes: GenBank_diguanylate_cyclase/phosphodiesterase_with_PAS/PAC_sensors, GenBank_ABC_transporter_related_protein_1456, GenBank_polar_amino_acid_ABC_transporter_inner_membrane_subunit_1457, GenBank_extracellular_solute__binding_protein_family_3_1458, GenBank_extracellular_solute__binding_protein_family_3_2982, GenBank_extracellular_solute__binding_protein_family_3_2278, GenBank_polar_amino_acid_ABC_transporter_inner_membrane_subunit_2279, GenBank_ABC_transporter_related_protein_2280